AGORA2 Enterococcus faecalis B1678: Folate metabolism
Organism: Enterococcus faecalis B1678
22 reactions and 17 genes.

- chorismate + L-glutamine -> 4-amino-4-deoxychorismate + L-glutamate in the cytosol. 4-amino-4-deoxychorismate synthase (EC 2.6.1.85), no gene assigned.
- 4-amino-4-deoxychorismate -> 4-Aminobenzoate + proton + Pyruvate in the cytosol. 4-aminobenzoate synthase (EC 4.1.3.38), no gene assigned.
- 2-Amino-4-hydroxy-6-hydroxymethyl-7,8-dihydropteridine + 4-Aminobenzoate -> Dihydropteroate + Water in the cytosol. dihydropteroate synthase (EC 2.5.1.15), encoded by Enterococcus_faecalis_B1678__.RAST.CDS.672.
- ATP + Dihydropteroate + L-glutamate -> ADP + 7,8-Dihydrofolate + proton + hydrogenphosphate in the cytosol. dihydrofolate synthase (EC 6.3.2.12), encoded by 1157348.3.2697_11_19.peg.
- 7,8-Dihydrofolate + Nicotinamide adenine dinucleotide phosphate <-> Folate + Nicotinamide adenine dinucleotide phosphate - reduced in the cytosol. dihydrofolate reductase (EC 1.5.1.3), encoded by Enterococcus_faecalis_B1678__.RAST.CDS.2148 or Enterococcus_faecalis_B1678__.RAST.CDS.1081.
- 7,8-Dihydrofolate + proton + Nicotinamide adenine dinucleotide phosphate - reduced <-> Nicotinamide adenine dinucleotide phosphate + 5,6,7,8-Tetrahydrofolate in the cytosol. Dihydrofolate Reductase (EC 1.5.1.3), encoded by 1157348.3.1515_12.peg or 1157348.3.281_12.peg or 1157348.3.3232_12.peg.
- ATP + L-glutamate + 5,6,7,8-Tetrahydrofolate -> ADP + proton + hydrogenphosphate + Tetrahydrofolyl-[Glu](2) in the cytosol. TetrahydrofolateL-glutamate gamma-ligase (ADP-forming) (EC 6.3.2.17), encoded by 1157348.3.2697_11_19.peg.
- ATP + Formate + 5,6,7,8-Tetrahydrofolate -> 10-Formyltetrahydrofolate + ADP + hydrogenphosphate in the cytosol. Formate-Tetrahydrofolate Ligase (EC 6.3.2.17), encoded by Enterococcus_faecalis_B1678__.RAST.CDS.2291.
- 10-Formyltetrahydrofolate + ATP + 4 L-glutamate -> 10-formyltetrahydrofolate-[Glu](5) + ADP + 3 Water + proton + hydrogenphosphate in the cytosol. Folylpolyglutamate Synthetase (10Fthf) (EC 6.3.2.17), encoded by Enterococcus_faecalis_B1678__.RAST.CDS.292 and Enterococcus_faecalis_B1678__.RAST.CDS.292.
- Water + 5,10-Methenyltetrahydrofolate <-> 10-Formyltetrahydrofolate + proton in the cytosol. Methenyltetrahydrofolate Cyclohydrolase (EC 3.5.4.9), encoded by Enterococcus_faecalis_B1678__.RAST.CDS.2291 or (Enterococcus_faecalis_B1678__.RAST.CDS.1564 and Enterococcus_faecalis_B1678__.RAST.CDS.1564).
- 2-Amino-4-hydroxy-6-hydroxymethyl-7,8-dihydropteridine diphosphate + 4-Aminobenzoate -> Dihydropteroate + Diphosphate in the cytosol. dihydropteroate synthase (EC 2.5.1.15), encoded by 1157348.3.3068.peg.
- 7,8-dihydroneopterin 3-triphosphate(4-) + 3 Water -> Dihydroneopterin + 2 proton + 3 hydrogenphosphate in the cytosol. alkaline phosphatase (Dihydroneopterin) (EC 3.1.3.1), encoded by Enterococcus_faecalis_B1678__.RAST.CDS.399.
- Dihydroneopterin -> 2-Amino-4-hydroxy-6-hydroxymethyl-7,8-dihydropteridine + glycolaldehyde in the cytosol. dihydroneopterin aldolase (EC 4.1.2.25), encoded by 1157348.3.3072_7.peg.
- 2-Amino-4-hydroxy-6-hydroxymethyl-7,8-dihydropteridine + ATP -> 2-Amino-4-hydroxy-6-hydroxymethyl-7,8-dihydropteridine diphosphate + AMP + proton in the cytosol. 2-amino-4-hydroxy-6-hydroxymethyldihydropteridine diphosphokinase (EC 2.7.6.3), encoded by 1157348.3.3071.peg.
- meso-2,6-Diaminoheptanedioate + Water + Nicotinamide adenine dinucleotide phosphate <-> proton + L-2-Amino-6-oxopimelate + Nicotinamide adenine dinucleotide phosphate - reduced + Ammonium in the cytosol. Meso-diaminopimelate D-dehydrogenase (EC 1.4.1.16), encoded by 1157348.3.1447.peg.
- 5-formyltetrahydrofolate(2-) + ATP -> ADP + 5,10-Methenyltetrahydrofolate + hydrogenphosphate in the cytosol. 5-Formethyltetrahydrofolate Cyclo-Ligase (EC 6.3.3.2), encoded by Enterococcus_faecalis_B1678__.RAST.CDS.3213.
- 5,10-Methylenetetrahydrofolate + Nicotinamide adenine dinucleotide phosphate <-> 5,10-Methenyltetrahydrofolate + Nicotinamide adenine dinucleotide phosphate - reduced in the cytosol. Methylenetetrahydrofolate Dehydrogenase (NADP) (EC 1.5.1.5), encoded by Enterococcus_faecalis_B1678__.RAST.CDS.1564 and Enterococcus_faecalis_B1678__.RAST.CDS.1564.
- 5-Methyltetrahydrofolate + Nicotinamide adenine dinucleotide phosphate <-> 2 proton + 5,10-Methylenetetrahydrofolate + Nicotinamide adenine dinucleotide phosphate - reduced in the cytosol. methylenetetrahydrofolate reductase NADPH2 (EC 1.5.1.20), no gene assigned.
- GTP + Water -> Formamidopyrimidine nucleoside triphosphate in the cytosol. GTP 7, 8-8, 9-Dihydrolase (EC 3.5.4.16), encoded by Enterococcus_faecalis_B1678__.RAST.CDS.674.
- Formamidopyrimidine nucleoside triphosphate + Water -> 2,5-Diaminopyrimidine nucleoside triphosphate + Formate + proton in the cytosol. Formamidopyrimidine Nucleoside Triphosphate 7, 8-8, 9-Dihydrolase (EC 3.5.4.16), encoded by Enterococcus_faecalis_B1678__.RAST.CDS.674.
- 2,5-Diaminopyrimidine nucleoside triphosphate -> 2,5-Diamino-6-(5-triphosphoryl-3,4-trihydroxy-2-oxopentyl)- amino-4-oxopyrimidine in the cytosol. GTP 7, 8-8, 9-Dihydrolase (EC 3.5.4.16), encoded by Enterococcus_faecalis_B1678__.RAST.CDS.674.
- 7,8-dihydroneopterin 3-triphosphate(4-) + Water -> 2,5-Diamino-6-(5-triphosphoryl-3,4-trihydroxy-2-oxopentyl)- amino-4-oxopyrimidine in the cytosol. 2-Amino-4-Hydroxy-6- (Erythro-1, 2, 3-Trihydroxypropyl) Dihydropteridine Triphosphate 7, 8-8, 9-Dihydrolase (EC 3.5.4.16), encoded by Enterococcus_faecalis_B1678__.RAST.CDS.674.